AGORA2 Blautia torques ERR2221100: Aminosugar metabolism
Organism: Blautia torques ERR2221100
9 reactions and 9 genes.

1. N-Acetylglucosamine-6-Phosphate Deacetylase (AGDC), EC 3.5.1.25
   N-acetyl-D-glucosamine 6-phosphate(2-) + H2O => Acetate + D-Glucosamine 6-phosphate  (cytosol)
   Genes: ERR2221100.contigs.RAST.CDS.1815

2. Glucosamine-6-Phosphate Deaminase (G6PDA), EC 3.5.99.6
   D-Glucosamine 6-phosphate + H2O => D-Fructose 6-phosphate + Ammonium  (cytosol)
   Genes: ERR2221100.contigs.RAST.CDS.1816

3. Glutamine-Fructose-6-Phosphate Transaminase (GF6PTA), EC 2.6.1.16
   D-Fructose 6-phosphate + L-glutamine => D-Glucosamine 6-phosphate + L-glutamate  (cytosol)
   Genes: ERR2221100.contigs.RAST.CDS.1880

4. UDP-N-Acetylglucosamine Diphosphorylase (UAGDP), EC 2.7.7.23
   N-Acetyl-D-glucosamine 1-phosphate + H+ + UTP => Diphosphate + UDP-N-acetyl-alpha-D-glucosamine(2-)  (cytosol)
   Genes: ERR2221100.contigs.RAST.CDS.1633 and unknown gene

5. UDP-N-acetylglucosamine 2-epimerase (UAG2E), EC 5.1.3.14
   UDP-N-acetyl-alpha-D-glucosamine(2-) <=> UDP-N-acetyl-D-mannosamine  (cytosol)

6. beta-1,4-N-acetylmannosaminyltransferase (UACMAMAT), EC 2.4.1.187
   UDP-N-acetyl-D-mannosamine + Undecaprenyl diphospho N-acetyl-glucosamine <=> N-Acetyl-beta-D-mannosaminyl-1,4-N-acetyl-D- glucosaminyldiphosphoundecaprenol + H+ + UDP  (cytosol)
   Genes: ERR2221100.contigs.RAST.CDS.1310

7. UDP-N-Acetylglucosamine 4-Epimerase (UAG4E), EC 5.1.3.7
   UDP-N-acetyl-alpha-D-glucosamine(2-) <=> UDP-N-acetyl-D-galactosamine(2-)  (cytosol)
   Genes: ERR2221100.contigs.RAST.CDS.1625 or ERR2221100.contigs.RAST.CDS.1643

8. UDP-N-acetylglucosamine 1-carboxyvinyltransferase (EC 2.5.1.7) (UAGCVT_r)
   Phosphoenolpyruvate + UDP-N-acetyl-alpha-D-glucosamine(2-) <=> phosphate + UDP-N-acetyl-3-O-(1-carboxyvinyl)-D-glucosamine  (cytosol)
   Genes: ERR2221100.contigs.RAST.CDS.1527

9. UDPgalactopyranose mutase (UDPGALM), EC 5.4.99.9
   UDP-D-galactose(2-) => UDP-D-galacto-1,4-furanose  (cytosol)
   Genes: ERR2221100.contigs.RAST.CDS.1940

Genes: ERR2221100.contigs.RAST.CDS.1815, ERR2221100.contigs.RAST.CDS.1816, ERR2221100.contigs.RAST.CDS.1880, ERR2221100.contigs.RAST.CDS.1310, ERR2221100.contigs.RAST.CDS.1625, ERR2221100.contigs.RAST.CDS.1643, ERR2221100.contigs.RAST.CDS.1527, ERR2221100.contigs.RAST.CDS.1633, ERR2221100.contigs.RAST.CDS.1940